A KEGG organism pathway
Organism: Lactiplantibacillus plantarum ST-III (Prokaryotes > Bacteria > Bacilli > Lactiplantibacillus)
Projected from a reference pathway through KEGG orthologs, so not all of it need apply to this organism.

## Reactions
* Digalactosylceramide => Galactosylceramide. Digalactosylceramide + H2O <=> Galactosylceramide + D-Galactose (R04019, EC 3.2.1.22). Catalysed by alpha-galactosidase: melA (LPST_C2855).
* Lactosylceramide => Glucosylceramide. Lactosylceramide + H2O <=> Glucosylceramide + D-Galactose (R03355, EC 3.2.1.23). Catalysed by beta-galactosidase: lacL (LPST_C2853), lacM (LPST_C2854).
* Gangliotriaosylceramide-II3 sulfate => Lactosylceramide sulfate. Gangliotriaosylceramide-II3 sulfate + H2O <=> Lactosylceramide sulfate + N-Acetyl-D-galactosamine (R12963, EC 3.2.1.52). Catalysed by hexosaminidase: LPST_C2976.
* Globoside => alpha-D-Galactosyl-(1->4)-beta-D-galactosyl-(1->4)-beta-D-glucosyl-(1<->1)-ceramide. alpha-D-Galactosyl-(1->4)-beta-D-galactosyl-(1->4)-beta-D-glucosyl-(1<->1)-ceramide + N-Acetyl-D-galactosamine <=> Globoside + H2O (R04184, EC 3.2.1.52). Catalysed by hexosaminidase: LPST_C2976.
* alpha-D-Galactosyl-(1->4)-beta-D-galactosyl-(1->4)-beta-D-glucosyl-(1<->1)-ceramide => Lactosylceramide. alpha-D-Galactosyl-(1->4)-beta-D-galactosyl-(1->4)-beta-D-glucosyl-(1<->1)-ceramide + H2O <=> D-Galactose + Lactosylceramide (R03618, EC 3.2.1.22). Catalysed by alpha-galactosidase: melA.
* N-Acetyl-D-galactosaminyl-(N-acetylneuraminyl)-D-galactosyl-D-glucosylceramide => GM3. N-Acetyl-D-galactosaminyl-(N-acetylneuraminyl)-D-galactosyl-D-glucosylceramide + H2O <=> GM3 + N-Acetyl-D-galactosamine (R04586, EC 3.2.1.52). Catalysed by hexosaminidase: LPST_C2976.
* GA2 => Lactosylceramide. GA2 + H2O <=> Lactosylceramide + N-Acetyl-D-galactosamine (R03492, EC 3.2.1.52). Catalysed by hexosaminidase: LPST_C2976.

The pathway described above: Sphingolipid metabolism - Lactiplantibacillus plantarum ST-III
KEGG pathway lps00600
Class: Metabolism > Lipid metabolism
